17_03182016 (cdanielmachado/kefir_paper): Histidine metabolism
Organism: an organism or community that the file does not name
6 reactions and 7 genes.
The model file names no subsystems; reactions are grouped by the subsystem or pathway that their identifiers have in BiGG, VMH, KEGG or MetaCyc, so a group may be only a fragment of its pathway.

reaction | equation | compartment | EC | gene rule | PMID
Histidinol-phosphatase | H2O + L-Histidinol phosphate -> L-Histidinol + Phosphate | cytosol | 3.1.3.15 | PROKKA_01413 | -
Histidinol dehydrogenase | H2O + L-Histidinol + 2 NAD+ -> 3 H+ + L-Histidine + 2 NADH | cytosol | 1.1.1.23 | PROKKA_01405 | -
1-(5-phosphoribosyl)-5-[(5-phosphoribosylamino)methylideneamino)imidazole-4-carboxamide isomerase | 1-(5-Phosphoribosyl)-5-[(5-phosphoribosylamino)methylideneamino]imidazole-4-carboxamide <-> 5-[(5-phospho-1-deoxyribulos-1-ylamino)methylideneamino]-1-(5-phosphoribosyl)imidazole-4-carboxamide | cytosol | 5.3.1.16 | PROKKA_01410 | -
Phosphoribosylpyrophosphate synthetase | ATP + Alpha-D-Ribose 5-phosphate <-> AMP + H+ + 5-Phospho-alpha-D-ribose 1-diphosphate | cytosol | 2.7.6.1 | PROKKA_00859 or PROKKA_01648 | -
ATP phosphoribosyltransferase | ATP + 5-Phospho-alpha-D-ribose 1-diphosphate -> Diphosphate + 1-(5-Phosphoribosyl)-ATP | cytosol | 2.4.2.17 | PROKKA_01404 | -
Phosphoribosyl-ATP pyrophosphatase | H2O + 1-(5-Phosphoribosyl)-ATP -> H+ + Diphosphate + 1-(5-Phosphoribosyl)-AMP | cytosol | 3.6.1.31 | PROKKA_01412 | -